Cardiolipin Biosynthesis CL(i-13:0/18:0/20:0/25:0) (SMP0240083)

Organism: Homo sapiens
Category: Metabolite Pathway / Metabolic

Description
Cardiolipin (CL) is an important component of the inner mitochondrial membrane where it constitutes about 20% of the total lipid composition. It is essential for the optimal function of numerous enzymes that are involved in mitochondrial energy metabolism (Wikipedia). Cardiolipin biosynthesis occurs mainly in the mitochondria, but there also exists an alternative synthesis route for CDP-diacylglycerol that takes place in the endoplasmic reticulum. This second route may supplement this pathway. All membrane-localized enzymes are coloured dark green in the image. First, dihydroxyacetone phosphate (or glycerone phosphate) from glycolysis is used by the cytosolic enzyme glycerol-3-phosphate dehydrogenase [NAD(+)] to synthesize sn-glycerol 3-phosphate. Second, the mitochondrial outer membrane enzyme glycerol-3-phosphate acyltransferase esterifies an acyl-group to the sn-1 position of sn-glycerol 3-phosphate to form 1-acyl-sn-glycerol 3-phosphate (lysophosphatidic acid or LPA). Third, the enzyme 1-acyl-sn-glycerol-3-phosphate acyltransferase converts LPA into phosphatidic acid (PA or 1,2-diacyl-sn-glycerol 3-phosphate) by esterifying an acyl-group to the sn-2 position of the glycerol backbone. PA is then transferred to the inner mitochondrial membrane to continue cardiolipin synthesis. Fourth, magnesium-dependent phosphatidate cytidylyltransferase catalyzes the conversion of PA into CDP-diacylglycerol. Fifth, CDP-diacylglycerol--glycerol-3-phosphate 3-phosphatidyltransferase synthesizes phosphatidylglycerophosphate (PGP). Sixth, phosphatidylglycerophosphatase and protein-tyrosine phosphatase dephosphorylates PGP to form phosphatidylglycerol (PG). Last, cardiolipin synthase catalyzes the synthesis of cardiolipin by transferring a phosphatidyl group from a second CDP-diacylglycerol to PG. It requires a divalent metal cation cofactor.

Proteins
Glycerol-3-phosphate dehydrogenase [NAD(+)], cytoplasmic (GPD1, P21695); 1-Acyl-sn-glycerol-3-phosphate acyltransferase epsilon (AGPAT5, Q9NUQ2); Phosphatidate cytidylyltransferase 2 (CDS2, O95674); CDP-diacylglycerol--glycerol-3-phosphate 3-phosphatidyltransferase, mitochondrial (PGS1, Q32NB8); Phosphatidylglycerophosphatase and protein-tyrosine phosphatase 1 (PTPMT1, Q8WUK0); Cardiolipin synthase (CRLS1, Q9UJA2); Glycerol-3-phosphate acyltransferase

Genes in the diagram
GPAM

Metabolites
CDP-DG(20:0/25:0); Coenzyme A; Cytidine monophosphate; Cytidine triphosphate; Dihydroxyacetone phosphate; Glycerol 3-phosphate; Hydrogen Ion; Isotridecanoyl-CoA; LysoPA(i-13:0/0:0); NAD; NADH; PG(16:0/16:0); Phosphate; Pyrophosphate; Stearoyl-CoA; Water

Reactions among these elements
1. Dihydroxyacetone phosphate + NADH => Glycerol 3-phosphate + NAD; catalysed by Glycerol-3-phosphate dehydrogenase [NAD(+)], cytoplasmic (GPD1)
2. Isotridecanoyl-CoA + Glycerol 3-phosphate => Coenzyme A + LysoPA(i-13:0/0:0); catalysed by Glycerol-3-phosphate acyltransferase (GPAM)

References
PMID 16678169, PMID 21173190, PMID 22409430, PMID 18238778, PMID 24549054, PMID 7772607, PMID 14702039, PMID 17974005